Exchange and demand reactions in Homo sapiens
Subsystem of Homo sapiens (SystemsBioinformatics/ecmtool), a genome-scale metabolic model of Homo sapiens. It holds 99 reactions.

Boundary reactions, extracellular space, leaves the system: 3',5'-Cyclic GMP; 3-Methoxytyramine; 4-Pyridoxate; Acetate; Acetaldehyde; Adenine; Adenosine; L-Alanine; L-Ascorbate; Bilirubin monoglucuronide; CAMP C10H11N5O6P; Chloride; Carbon monoxide; CO2; Fe2+; D-Fructose; Fumarate; L-Glutamine; Oxidized glutathione; Bicarbonate; L-Homocysteine; Hypoxanthine; Inosine; Potassium; D-Lactate; L-Lactate; L-Malate; Metanephrine; Sodium; Nicotinamide; Ammonium; L-Normetanephrine; O2; L-Phenylalanine; Putrescine; Pyridoxal; Pyridoxine; Pyruvate; Riboflavin C17H20N4O6; Spermidine; Spermine C10H30N4; Urea CH4N2O; Uridine.
Boundary reactions, extracellular space, closed by default: 5-Amino-4-oxopentanoate; N-Acetylneuraminate; Adrenaline; L-Arginine; Choline C5H14NO; L-Cysteine; Dehydroascorbate; Dopamine; Ethanolamine; D-Galactose; D-Glucosamine; 5 L Glutamyl L alanine C8H13N2O5; Glycine; Glycerol; Hexadecanoate (n-C16:0); Leukotriene A4 cytosol; Leukotriene B4(1-); Linoleic acid (all cis C18:2) n-6; D-Mannose; L-Methionine; Nicotinate; Norepinephrine; Octadecenoate (n-C18:1); Orotate C5H3N2O4; Phosphate; Pyridoxamine; Thiamin; Thiamin monophosphate.
Boundary reactions, extracellular space, both ways: Calcium; H+; H2O; Hydrogen peroxide.
Boundary reactions, extracellular space, enters the system: D-Glucose.
Boundary reactions, cytosol, both ways: ADPribose 2'-phosphate; 2-Oxoglutarate; Band membrane protein (universal, erythrocyte -> 2.1,3,4.1); Band membrane protein (methylated, universal, erythrocyte -> 2.1,3,4.1); Formate; 1D myo Inositol 1 3 4 5 tetrakisphosphate C6H8O18P4; 1D-myo-Inositol 1,3,4-trisphosphate; 1D myo Inositol 1 4 5 trisphosphate C6H9O15P3; 1D-myo-Inositol 1,4-bisphosphate; Phosphatidylcholine (homo sapiens, C16:0, C16:0); Phosphatidylcholine (homo sapiens, C16:0, C18:1) cytosol; Phosphatidylcholine (homo sapiens, C16:0, C18:2); Phosphatidylcholine (homo sapiens, C18:1, C18:1); Phosphatidylcholine (homo sapiens, C18:1, C18:2); Phosphatidylcholine (homo sapiens, C18:2, C16:0); Phosphatidylcholine (homo sapiens, C18:2, C18:1); Phosphatidylethanolamine (homo sapiens, C16:0, C16:0); Phosphatidylethanolamine (homo sapiens, C16:0, C18:1); Phosphatidylethanolamine (homo sapiens, C16:0, C18:2); Phosphatidylethanolamine (homo sapiens, C18:1, C18:1).
Boundary reactions, cytosol, leaves the system: Phosphatidylethanolamine (homo sapiens, C18:1, C18:2); Phosphatidylethanolamine (homo sapiens, C18:2, C16:0); Phosphatidylethanolamine (homo sapiens, C18:2, C18:1).